Cardiolipin Biosynthesis CL(16:1(9Z)/18:0/16:1(9Z)/22:5(7Z,10Z,13Z,16Z,19Z)) (SMP0027610, PW028487)

Organism: Homo sapiens
Category: Metabolite Pathway / Metabolic

Description:
Cardiolipin (CL) is an important component of the inner mitochondrial membrane where it constitutes about 20% of the total lipid composition. It is essential for the optimal function of numerous enzymes that are involved in mitochondrial energy metabolism. (Wikipedia) Cardiolipin biosynthesis occurs mainly in the mitochondria, but there also exists an alternative synthesis route for CDP-diacylglycerol that takes place in the endoplasmic reticulum. This second route may supplement this pathway. All membrane-localized enzymes are coloured dark green in the image. First, dihydroxyacetone phosphate (or glycerone phosphate) from glycolysis is used by the cytosolic enzyme glycerol-3-phosphate dehydrogenase [NAD(+)] to synthesize sn-glycerol 3-phosphate. Second, the mitochondrial outer membrane enzyme glycerol-3-phosphate acyltransferase esterifies an acyl-group to the sn-1 position of sn-glycerol 3-phosphate to form 1-acyl-sn-glycerol 3-phosphate (lysophosphatidic acid or LPA). Third, the enzyme 1-acyl-sn-glycerol-3-phosphate acyltransferase converts LPA into phosphatidic acid (PA or 1,2-diacyl-sn-glycerol 3-phosphate) by esterifying an acyl-group to the sn-2 position of the glycerol backbone. PA is then transferred to the inner mitochondrial membrane to continue cardiolipin synthesis. Fourth, magnesium-dependent phosphatidate cytidylyltransferase catalyzes the conversion of PA into CDP-diacylglycerol. Fifth, CDP-diacylglycerol--glycerol-3-phosphate 3-phosphatidyltransferase synthesizes phosphatidylglycerophosphate (PGP). Sixth, phosphatidylglycerophosphatase and protein-tyrosine phosphatase dephosphorylates PGP to form phosphatidylglycerol (PG). Last, cardiolipin synthase catalyzes the synthesis of cardiolipin by transferring a phosphatidyl group from a second CDP-diacylglycerol to PG. It requires a divalent metal cation cofactor.

Proteins:
Phosphatidate cytidylyltransferase 2 (CDS2, O95674); Cardiolipin synthase (CRLS1, Q9UJA2); CDP-diacylglycerol--glycerol-3-phosphate 3-phosphatidyltransferase, mitochondrial (PGS1, Q32NB8); Glycerol-3-phosphate acyltransferase 1, mitochondrial (GPAM, Q9HCL2); Glycerol-3-phosphate dehydrogenase [NAD(+)], cytoplasmic (GPD1, P21695); Phosphatidylglycerophosphatase and protein-tyrosine phosphatase 1 (PTPMT1, Q8WUK0); 1-acyl-sn-glycerol-3-phosphate acyltransferase epsilon (AGPAT5, Q9NUQ2)

Metabolites:
CDP-DG(16:1(9Z)/18:0); CDP-DG(16:1(9Z)/22:5(7Z,10Z,13Z,16Z,19Z)); CL(16:1(9Z)/18:0/16:1(9Z)/22:5(7Z,10Z,13Z,16Z,19Z)); Coenzyme A; Cytidine monophosphate; Cytidine triphosphate; Dihydroxyacetone phosphate; Glycerol 3-phosphate; Hydrogen Ion; LPA(16:1(9Z)/0:0); NAD; NADH; PA(16:1(9Z)/18:0); PG(16:1(9Z)/18:0); PGP(16:1(9Z)/18:0); Palmitoleyl-CoA; Phosphate; Pyrophosphate; Stearoyl-CoA; Water

Reactions:
1. NADH + Dihydroxyacetone phosphate + Hydrogen Ion => NAD + Glycerol 3-phosphate; enzyme: Glycerol-3-phosphate dehydrogenase [NAD(+)], cytoplasmic (GPD1)
2. Palmitoleyl-CoA + Glycerol 3-phosphate => Coenzyme A + LPA(16:1(9Z)/0:0); enzyme: Glycerol-3-phosphate acyltransferase 1, mitochondrial (GPAM)
3. Stearoyl-CoA + LPA(16:1(9Z)/0:0) => Coenzyme A + PA(16:1(9Z)/18:0); enzyme: 1-acyl-sn-glycerol-3-phosphate acyltransferase epsilon (AGPAT5)
4. PA(16:1(9Z)/18:0) + Cytidine triphosphate => Pyrophosphate + CDP-DG(16:1(9Z)/18:0); enzyme: Phosphatidate cytidylyltransferase 2 (CDS2); EC 2.7.7.41
5. CDP-DG(16:1(9Z)/18:0) + Glycerol 3-phosphate => PGP(16:1(9Z)/18:0) + Cytidine monophosphate; enzyme: CDP-diacylglycerol--glycerol-3-phosphate 3-phosphatidyltransferase, mitochondrial (PGS1); EC 2.7.8.5
6. PGP(16:1(9Z)/18:0) + Water => PG(16:1(9Z)/18:0) + Phosphate; enzyme: Phosphatidylglycerophosphatase and protein-tyrosine phosphatase 1 (PTPMT1)
7. PG(16:1(9Z)/18:0) + CDP-DG(16:1(9Z)/22:5(7Z,10Z,13Z,16Z,19Z)) => Cytidine monophosphate + CL(16:1(9Z)/18:0/16:1(9Z)/22:5(7Z,10Z,13Z,16Z,19Z)); enzyme: Cardiolipin synthase (CRLS1)

Linked pathways:
Glycolysis via Dihydroxyacetone phosphate

References:
PMID 16678169, PMID 21173190, PMID 22409430, PMID 18238778, PMID 16460752, PMID 24549054, PMID 7772607, PMID 14702039, PMID 17974005